AGORA2 Prevotella denticola DSM20614: Aminosugar metabolism
Organism: Prevotella denticola DSM20614
13 reactions and 15 genes.
Reactions are grouped by the subsystem they have in other AGORA2 strains.

1. N-Acetylneuraminate lyase, EC 4.1.3.3
   N-acetylneuraminate → N-acetyl-D-mannosamine + Pyruvate  (cytoplasm)
   Genes: g.207238.CDS.2067 or g.207238.CDS.2067
   Rhea 23299; KEGG R01811; MetaNetX MNXR95296

2. N-Acetylglucosamine 2-Epimerase, EC 5.1.3.8
   N-acetyl-D-glucosamine ⇌ N-acetyl-D-mannosamine  (cytoplasm)
   Genes: g.207238.CDS.1455 or g.207238.CDS.534
   KEGG R01207; MetaNetX MNXR95247

3. UDP-N-acetyl-D-glucosamine 2-epimerase (Hydrolysis), EC 3.2.1.183, 5.1.3.14, 5.1.3.7
   Water + UDP-N-acetyl-alpha-D-glucosamine(2-) ⇌ N-acetyl-D-mannosamine + proton + UDP  (cytoplasm)
   Genes: g.207238.CDS.309
   KEGG R00414; MetaNetX MNXR105025

4. Hexosaminidase, EC 3.2.1.52
   N,N-diacetylchitobiose + Water ⇌ 2 N-acetyl-D-glucosamine  (cytoplasm)
   Genes: g.207238.CDS.2595 or g.207238.CDS.348
   MetaNetX MNXR5635

5. N-Acetyl-D-glucosamine amidohydrolase
   N-acetyl-D-glucosamine + Water → Acetate + D-Glucosamine  (cytoplasm)
   Genes: g.207238.CDS.44
   MetaNetX MNXR5411

6. CDPglucose 4,6-hydro-lyase, EC 4.2.1.45
   CDPglucose → CDP-4-dehydro-6-deoxy-D-glucose + Water  (cytoplasm)
   Genes: g.207238.CDS.987
   MetaNetX MNXR15051

7. UDP-N-Acetylglucosamine Diphosphorylase, EC 2.7.7.23
   N-Acetyl-D-glucosamine 1-phosphate + proton + UTP → Diphosphate + UDP-N-acetyl-alpha-D-glucosamine(2-)  (cytoplasm)
   MetaNetX MNXR105033

8. UDP-N-acetylglucosamine 2-epimerase, EC 5.1.3.14
   UDP-N-acetyl-alpha-D-glucosamine(2-) ⇌ UDP-N-acetyl-D-mannosamine  (cytoplasm)
   Genes: g.207238.CDS.309
   MetaNetX MNXR55976

9. UDP-N-Acetylglucosamine 4-Epimerase, EC 5.1.3.7
   UDP-N-acetyl-alpha-D-glucosamine(2-) ⇌ UDP-N-acetyl-D-galactosamine(2-)  (cytoplasm)
   Genes: g.207238.CDS.1274
   MetaNetX MNXR55978

10. UDP-N-acetylglucosamine acyltransferase, EC 2.3.1.129
   (R)-3-Hydroxytetradecanoyl-[acyl-carrier protein] + UDP-N-acetyl-alpha-D-glucosamine(2-) ⇌ acyl carrier protein + UDP-3-O-(3-hydroxytetradecanoyl)-N-acetylglucosamine  (cytoplasm)
   Genes: g.207238.CDS.1871 or g.207238.CDS.660
   MetaNetX MNXR38095

11. UDP-N-acetylglucosamine 1-carboxyvinyltransferase (EC 2.5.1.7)
   Phosphoenolpyruvate + UDP-N-acetyl-alpha-D-glucosamine(2-) ⇌ hydrogenphosphate + UDP-N-acetyl-3-O-(1-carboxyvinyl)-D-glucosamine  (cytoplasm)
   Genes: g.207238.CDS.2064
   MetaNetX MNXR55980

12. Glucosamine-6-Phosphate Deaminase, EC 3.5.99.6
   D-Glucosamine 6-phosphate + Water → D-Fructose 6-phosphate + Ammonium  (cytoplasm)
   Genes: g.207238.CDS.253 or g.207238.CDS.567
   Rhea 12175; KEGG R00765; MetaNetX MNXR99905

13. Glutamine-Fructose-6-Phosphate Transaminase, EC 2.6.1.16
   D-Fructose 6-phosphate + L-glutamine → D-Glucosamine 6-phosphate + L-glutamate  (cytoplasm)
   Genes: g.207238.CDS.1557
   MetaNetX MNXR100107